iRS1563 (opencobra/m_model_collection): Tyrosine metabolism
Organism: Zea mays
21 reactions and 24 genes.
The model file names no subsystems; reactions are grouped by the subsystem or pathway that their identifiers have in BiGG, VMH, KEGG or MetaCyc, so a group may be only a fragment of its pathway.

- 2 L-Tyrosine + Oxygen <=> 2 3,4-Dihydroxy-L-phenylalanine in the cytoplasm. 1,2-Benzenediol:oxygen oxidoreductase, encoded by LOC103632103 and LOC103632103.
- 2 3,4-Dihydroxy-L-phenylalanine + Oxygen <=> 2 H2O + 2 Dopaquinone in the cytoplasm. 3,4-dihydroxy-L-phenylalanine:oxygen oxidoreductase, encoded by LOC100304324 or LOC100282823.
- 3,4-Dihydroxy-L-phenylalanine => Dopamine + CO2 in the cytoplasm. 3,4-Dihydroxy-L-phenylalanine carboxy-lyase, encoded by LOC103635621 or LOC103635621 or LOC103635621.
- H2O + Dopamine + Oxygen => H2O2 + 3,4-Dihydroxyphenylacetaldehyde + NH3 in the cytoplasm. 4-(2-Aminoethyl)-1,2-benzenediol:oxygen oxidoreductase(deaminating)(flavin-containing), encoded by LOC100285062 or LOC100285843 or LOC100285843.
- NAD+ + H2O + 3,4-Dihydroxyphenylacetaldehyde <=> NADH + 3,4-Dihydroxyphenylacetate + 2 H+ in the cytoplasm. 3,4-Dihydroxyphenylacetaldehyde:NAD+ oxidoreductase, encoded by LOC100384722.
- L-Tyrosine <=> Tyramine + CO2 in the cytoplasm. L-tyrosine carboxy-lyase (tyramine-forming), encoded by LOC542549.
- H2O + Oxygen + Tyramine => H2O2 + 4-Hydroxyphenylacetaldehyde + NH3 in the cytoplasm. Tyramine:oxygen oxidoreductase(deaminating)(flavin-containing), encoded by GRMZM2G076673.
- L-Tyrosine <=> CO2 + Tyramine in the periplasm. L-tyrosine carboxy-lyase (tyramine-forming), encoded by LOC100273383.
- L-Tyrosine <=> NH3 + 4-Coumarate in the cytoplasm. L-tyrosine ammonia-lyase (trans-p-hydroxycinnamate-forming), no gene assigned.
- Fumarate + H+ + Acetoacetate <=> 4-Fumarylacetoacetate + H2O in the cytoplasm. 4-fumarylacetoacetate fumarylhydrolase, encoded by LOC103647427.
- 4-Maleylacetoacetate <=> 4-Fumarylacetoacetate in the cytoplasm. 4-Maleylacetoacetate cis-trans-isomerase, encoded by LOC100501848 or LOC100501848.
- Succinate semialdehyde + Pyruvate <=> 2,4-Dihydroxyhept-2-enedioate in the cytoplasm. rxn01203, no gene assigned.
- NADPH + Homogentisate + Oxygen => Gentisate aldehyde + CO2 + H2O + H+ + NADP+ in the cytoplasm. rxn01824, encoded by LOC100283955.
- Homogentisate + Oxygen <=> 4-Maleylacetoacetate + H+ in the cytoplasm. Homogentisate:oxygen 1,2-oxidoreductase (decyclizing), encoded by LOC100216664.
- ATP + 4-Hydroxyphenylacetate + CoA <=> Diphosphate + AMP + 4-Hydroxyphenylacetyl-CoA + H+ in the cytoplasm. 4-Hydroxyphenylacetate:CoA ligase (AMP-forming), encoded by LOC103627785 and LOC103627785.
- 4-Hydroxyphenylacetyl-CoA + Glycine => p-Hydroxyphenylacetylglycine + H+ + CoA in the cytoplasm. rxn03268, encoded by LOC100279817.
- H+ + 3-(4-Hydroxyphenyl)pyruvate => 4-Hydroxyphenylacetaldehyde + CO2 in the cytoplasm. 4-hydroxyphenylpyruvate carboxy-lyase, encoded by LOC103646858.
- L-Dopachrome + H+ <=> 5,6-Dihydroxyindole + CO2 in the cytoplasm. L-dopachrome:oxygen oxidoreductase, encoded by LOC100273486.
- N-Methyltyramine + S-Adenosyl-L-methionine => S-Adenosyl-L-homocysteine + Hordenine in the cytoplasm. rxn02771, no gene assigned.
- 2-Hydroxyhepta-2,4-dienedioate => 2-Oxohept-3-enedioate in the cytoplasm. rxn02885, encoded by LOC100274307 or LOC100382272 or LOC100283944 or LOC103653944 or LOC100382272 or LOC100382272 or LOC100191850.
- NAD+ + 3,4-Dihydroxyphenylethyleneglycol <=> NADH + H+ + 3,4-Dihydroxymandelaldehyde in the cytoplasm. 3,4-Dihydroxyphenylethyleneglycol:NAD+ oxidoreductase, encoded by LOC541648.

Genes: LOC103632103, LOC100304324, LOC100282823, LOC542549, LOC100273383, LOC103647427, LOC103635621, GRMZM2G076673, LOC100283955, LOC100216664, LOC103627785, LOC100501848, LOC100384722, LOC103646858, LOC100273486, LOC100274307, LOC100382272, LOC100283944, LOC103653944, LOC100191850, LOC100285062, LOC100285843, LOC100279817, LOC541648